Xenobiotics metabolism in Bacillus cereus HuB5 5
Subsystem of AGORA2 Bacillus cereus HuB5 5, a genome-scale metabolic model of Bacillus cereus HuB5 5, version 2.01. It holds 41 reactions and 50 genes.

1. alcophosphamide:NAD+ oxidoreductase (APOR)
   Aldophosphamide + proton + Nicotinamide adenine dinucleotide - reduced <-> Alcophosphamide + Nicotinamide adenine dinucleotide  (cytosol)
   Genes: IGO_RS20600 or IGO_RS10325 or WP_000443113.1 or WP_001158488.1 or WP_000645250.1 or WP_001215029.1 or IGO_RS12140 or WP_000643939.1

2. benzene-1,4-dicarboxylate, NADH:oxygen oxidoreductase (BDCOR)
   1,4-Benzenedicarboxylic acid + proton + Nicotinamide adenine dinucleotide - reduced + O2 -> (3S,4R)-3,4-Dihydroxycyclohexa-1,5-diene-1,4-dicarboxylate + Nicotinamide adenine dinucleotide  (cytosol)
   Genes: WP_000947322.1

3. 2-carboxybenzaldehyde dehydrogenase (CBZALDDH)
   Water + Nicotinamide adenine dinucleotide + o-Formylbenzoic acid <-> 2 proton + Nicotinamide adenine dinucleotide - reduced + Phthalate  (cytosol)
   Genes: IGO_RS11100 or WP_000414844.1 or WP_000039425.1 or IGO_RS17680

4. Cyclohexylamine:oxygen oxidoreductase (deaminating) (CHAOR)
   Cyclohexylamine + Water + O2 -> Cyclohexanone + Hydrogen peroxide + Ammonium  (cytosol)
   Genes: IGO_RS20900 or WP_001138523.1

5. cyclohexane-1,2-dione acylhydrolase (decyclizing) (CHDAH)
   6-Oxohexanoate + proton <-> Cyclohexan-1,2-dione + Water  (cytosol)
   Genes: IGO_RS00760 or WP_000674026.1

6. Acetyl-CoA:chloramphenicol O3-acetyltransferase (CHLAT)
   Acetyl-CoA + Chloramphenicol <-> Chloramphenicol 3-acetate + Coenzyme A  (cytosol)
   Genes: IGO_RS22345 or WP_001167599.1

7. cis-3-Chloro-2-propene-1-ol:NAD+ oxidoreductase (CLPOR)
   cis-3-Chloro-2-propene-1-ol + Nicotinamide adenine dinucleotide <-> cis-3-Chloroallyl aldehyde + proton + Nicotinamide adenine dinucleotide - reduced  (cytosol)
   Genes: WP_001158488.1 or IGO_RS20600 or IGO_RS10325 or WP_000443113.1 or WP_000643939.1 or WP_000645250.1 or WP_001215029.1 or IGO_RS12140

8. Cyromazine hydrolase (CMZNH)
   Cyclopropylmelamine + Water + proton <-> N-Cyclopropylammeline + Ammonium  (cytosol)
   Genes: IGO_RS20385

9. N-Cyclopropylammeline Hydrolase (CPAMLNH)
   N-Cyclopropylammeline + Water + proton <-> N-Cyclopropylammelide + Ammonium  (cytosol)
   Genes: IGO_RS20385

10. N-Cyclopropylammelide Hydrolase (CPALDH)
   N-Cyclopropylammelide + Water + proton <-> Cyanuric acid + Cyclopropylamine  (cytosol)
   Genes: IGO_RS20385

11. Cephalosporin-C acetylhdrolase (CSPRNAH)
   Cephalosporin C + Water <-> Acetate + Deacetylcephalosporin C + proton  (cytosol)
   Genes: WP_000758850.1

12. Malonyl-CoA:3,4-dichloroaniline N-malonyltransferase (DCAMT)
   3,4-Dichloroaniline + Malonyl-CoA <-> N-(3,4-Dichlorophenyl)-malonamate + Coenzyme A  (cytosol)
   Genes: IGO_RS15990

13. Dichloromethane chloride-lyase (chloride-hydrolysing) (DCMTHCL)
   Dichloromethane + Water <-> 2 Hydrochloric Acid + formaldehyde  (cytosol)
   Genes: IGO_RS05170

14. formaldehyde:NAD+ oxidoreductase (mycothiol-formylating) (FALDOR)
   formaldehyde + Mycothiol + Nicotinamide adenine dinucleotide <-> proton + Nicotinamide adenine dinucleotide - reduced + S-Formylmycothiol  (cytosol)
   Genes: WP_000039425.1 or WP_000414844.1 or IGO_RS11100 or IGO_RS17680

15. 5,6-dihydro-5-fluorouracil amidohydrolase (DHFUAH)
   5,6-Dihydro-5-fluorouracil + Water <-> alpha-Fluoro-beta-ureidopropionic acid + proton  (cytosol)
   Genes: IGO_RS15750 or IGO_RS10185 or IGO_RS12485

16. 5-deoxy-5-fluorocytidine aminohydrolase (DOFCAH)
   5-Deoxy-5-fluorocytidine + Water + proton <-> 5-Deoxy-5-fluorouridine + Ammonium  (cytosol)
   Genes: IGO_RS19665

17. S-adenosyl-L-methionine:erythromycin-D 3-O-methyltransferase (EMCNDMT)
   S-Adenosyl-L-homocysteine + Erythromycin B + proton <-> S-Adenosyl-L-methionine + Erythromycin D  (cytosol)
   Genes: WP_000428841.1 or IGO_RS05220

18. S-adenosyl-L-methionine:erythromycin-C 3-O-methyltransferase (EMCNMT)
   S-Adenosyl-L-homocysteine + Erythromycin A + proton <-> S-Adenosyl-L-methionine + Erythromycin C  (cytosol)
   Genes: WP_000428841.1 or IGO_RS05220

19. ATP:5-fluorodeoxyuridine 5-phosphotransferase (FDOUPT)
   5-Fluorodeoxyuridine + ATP <-> 5-Fluorodeoxyuridine monophosphate + ADP  (cytosol)
   Genes: WP_000380522.1

20. 5-fluorouridine monophosphate:diphosphate phospho-alpha-D-ribosyl-transferase (FUMNPRT)
   5-Fluorouracil + proton + 5-Phospho-alpha-D-ribose 1-diphosphate <-> 5-Fluorouridine monophosphate + Diphosphate  (cytosol)
   Genes: IGO_RS01090 or WP_000879031.1

21. ATP:guanidinoethyyl-methyl-phosphate phosphotransferase (GEMPPT)
   ATP + Guanidinoethyl methyl phosphate <-> ADP + proton + N-Phosphoguanidinoethyl methyl phosphate  (cytosol)
   Genes: IGO_RS18725

22. 2-hydroxybiphenyl-2-sulfinate sulfohydrolase (HBPSSH)
   Water + 2-(2-Hydroxyphenyl)benzenesulfinate <-> 2-Hydroxybiphenyl + proton + Sulfite  (cytosol)
   Genes: IGO_RS18830 or WP_001044715.1 or WP_000415210.1

23. Trichloroethanol:NAD+ Oxidoreductase (HMR_7038), EC 1.1.1.1
   Chloral Hydrate + proton + Nicotinamide adenine dinucleotide - reduced -> Trichloroethanol + Water + Nicotinamide adenine dinucleotide  (cytosol)
   Genes: IGO_RS10325 or IGO_RS20600 or WP_000443113.1 or WP_001158488.1 or WP_000645250.1 or WP_001215029.1 or IGO_RS12140 or WP_000643939.1
   KEGG R07105

24. 4-Hydroxymethylsalicylaldehyde: NAD+ Oxidoreductase (HMSALDOR)
   2-Hydroxy-4-hydroxymethyl-benzaldehyde + Water + Nicotinamide adenine dinucleotide <-> 4-Hydroxymethylsalicylate + 2 proton + Nicotinamide adenine dinucleotide - reduced  (cytosol)
   Genes: IGO_RS17680 or WP_000039425.1 or WP_000414844.1 or IGO_RS11100

25. 1-Hydroxy-2-naphthaldehyde: NAD+ Oxidoreductase (HNALDOR)
   1-Hydroxy-2-naphthaldehyde + Water + Nicotinamide adenine dinucleotide <-> 1-Hydroxy-2-naphthoate + 2 proton + Nicotinamide adenine dinucleotide - reduced  (cytosol)
   Genes: IGO_RS17680 or IGO_RS11100 or WP_000414844.1 or WP_000039425.1

26. 4-hydroxy-5-phenyltetrahydro-1,3-oxazin-2-one:NAD+ oxidoreductase (HPTHOOR)
   4-Hydroxy-5-phenyltetrahydro-1,3-oxazin-2-one + Nicotinamide adenine dinucleotide <-> 5-Phenyl-1,3-oxazinane-2,4-dione + proton + Nicotinamide adenine dinucleotide - reduced  (cytosol)
   Genes: WP_000443113.1 or IGO_RS20600 or IGO_RS10325 or WP_001158488.1 or IGO_RS12140 or WP_001215029.1 or WP_000645250.1 or WP_000643939.1

27. Isopenicillin N epimerase?è (IPNE)
   Isopenicillin N <-> Penicillin N  (cytosol)
   Genes: WP_000868664.1 or WP_001025531.1

28. ATP:5-methyldeoxycytidine-5-phosphate phosphotransferase (MDOCPPT)
   ATP + Deoxy-5-methylcytidylate <-> 5-Methyldeoxycytidine diphosphate + ADP  (cytosol)
   Genes: WP_000042662.1 or WP_001248057.1

29. 3-Methylsalicylaldehyde: NAD+ Oxidoreductase (MSALDOR)
   Water + 2-Hydroxy-3-methylbenzaldehyde + Nicotinamide adenine dinucleotide <-> 3-Methylsalicylate + 2 proton + Nicotinamide adenine dinucleotide - reduced  (cytosol)
   Genes: IGO_RS17680 or WP_000039425.1 or IGO_RS11100 or WP_000414844.1

30. 6-mercaptopurin:oxygen oxidoreductase (MTPOR)
   Thiopurine + 2 Water + 2 O2 -> 6-Thiourate + 2 Hydrogen peroxide  (cytosol)
   Genes: WP_000941742.1

31. 1-Naphthaldehyde: NAD+ Oxidoreductase (NPTHALDOR)
   1-Naphthaldehyde + Water + Nicotinamide adenine dinucleotide <-> alpha-Naphthoic acid + 2 proton + Nicotinamide adenine dinucleotide - reduced  (cytosol)
   Genes: IGO_RS11100 or WP_000414844.1 or WP_000039425.1 or IGO_RS17680

32. 2-Naphthaldehyde: NAD+ Oxidoreductase (NPTHLTOR)
   2-Naphthaldehyde + Water + Nicotinamide adenine dinucleotide <-> beta-Naphthoic acid + 2 proton + Nicotinamide adenine dinucleotide - reduced  (cytosol)
   Genes: IGO_RS17680 or IGO_RS11100 or WP_000414844.1 or WP_000039425.1

33. Penicillin hydrolase (PCNH)
   Water + Penicillin <-> proton + Penicilloic acid  (cytosol)
   Genes: IGO_RS12485 or IGO_RS15750 or IGO_RS10185

34. Penicillin G Hydrolase (PNCLNH)
   Water + Penicillin G -> Benzylpenicilloic acid + proton  (cytosol)
   Genes: IGO_RS12485 or IGO_RS15750 or IGO_RS10185

35. Paraoxon Hydrolase (POXNH)
   Water + Paraoxon <-> 4-nitrophenolate + Diethylphosphoric acid + proton  (cytosol)
   Genes: IGO_RS05880 or WP_000687390.1

36. Parathion Hydrolase (PTHNH)
   Water + Parathion <-> 4-nitrophenolate + Diethylthiophosphoric acid + proton  (cytosol)
   Genes: WP_000687390.1 or IGO_RS05880

37. 2-phenyl-1,3-propanediol monocarbamate:NAD+ oxidoreductase (PPDMCOR)
   2-Phenyl-1,3-propanediol monocarbamate + Nicotinamide adenine dinucleotide <-> 3-Carbamoyl-2-phenylpropionaldehyde + proton + Nicotinamide adenine dinucleotide - reduced  (cytosol)
   Genes: WP_000645250.1 or IGO_RS12140 or WP_001215029.1 or WP_000643939.1 or IGO_RS20600 or IGO_RS10325 or WP_000443113.1 or WP_001158488.1

38. ATP:streptomycin 6-phosphotransferase (SMCNPT)
   ATP + Streptomycin <-> ADP + Streptomycin 6-phosphate  (cytosol)
   Genes: IGO_RS26035 or IGO_RS26030

39. trans-3-Chloro-2-propene-1-ol:NAD+ oxidoreductase (TCLPOR)
   Nicotinamide adenine dinucleotide + trans-3-Chloro-2-propene-1-ol <-> proton + Nicotinamide adenine dinucleotide - reduced + trans-3-Chloroallyl aldehyde  (cytosol)
   Genes: WP_000643939.1 or WP_000645250.1 or WP_001215029.1 or IGO_RS12140 or WP_001158488.1 or IGO_RS20600 or IGO_RS10325 or WP_000443113.1

40. 6-thioinosine 5-monophosphate:NAD+ oxidoreductase (TIMNPOR)
   6-Thioinosine 5-monophosphate + Water + Nicotinamide adenine dinucleotide <-> 6-Thioxanthine 5-monophosphate + proton + Nicotinamide adenine dinucleotide - reduced  (cytosol)
   Genes: WP_000264091.1

41. ATP:viomycin O-phosphotransferase (VMCNPT)
   ATP + Viomycin <-> ADP + proton + O-Phosphoviomycin  (cytosol)
   Genes: IGO_RS20265 or WP_000977668.1 or WP_000085758.1 or WP_000715513.1

Genes: IGO_RS20600, IGO_RS10325, WP_000443113.1, WP_001158488.1, WP_000645250.1, WP_001215029.1, IGO_RS12140, WP_000643939.1, WP_000947322.1, IGO_RS11100, WP_000414844.1, WP_000039425.1, IGO_RS17680, IGO_RS20900, WP_001138523.1, IGO_RS00760, WP_000674026.1, IGO_RS22345, WP_001167599.1, IGO_RS20385, WP_000758850.1, IGO_RS15990, IGO_RS05170, IGO_RS15750, IGO_RS10185, IGO_RS12485, IGO_RS19665, WP_000428841.1, IGO_RS05220, WP_000380522.1, IGO_RS01090, WP_000879031.1, IGO_RS18725, IGO_RS18830, WP_001044715.1, WP_000415210.1, WP_000868664.1, WP_001025531.1, WP_000042662.1, WP_001248057.1, WP_000941742.1, IGO_RS05880, WP_000687390.1, IGO_RS26035, IGO_RS26030, WP_000264091.1, IGO_RS20265, WP_000977668.1, WP_000085758.1, WP_000715513.1